pyrimidine deoxyribonucleotides de novo biosynthesis I in an organism or community that the file does not name
Subsystem of bin_086 (David-Lee86/min-com-choc), a genome-scale metabolic model of an organism or community that the file does not name. It holds 9 reactions and 10 genes.

1. UDPREDUCT-RXN
   UDP + a reduced thioredoxin → dUDP + an oxidized thioredoxin + H2O  (cytosol)
   Genes: (bin_086_contig5_225878_226222_-) or (bin_086_contig5_223557_225851_-)

2. nucleoside diphosphate kinase (DUDPKIN-RXN)
   ATP + dUDP → ADP + dUTP  (cytosol)
   Genes: (bin_086_contig5_225878_226222_-) or (bin_086_contig5_223557_225851_-)

3. nucleoside-triphosphate diphosphatase (DUTP-PYROP-RXN)
   dUTP + H2O → H+ + dUMP + diphosphate  (cytosol)
   Genes: (bin_086_contig7_7047_8054_+) or (bin_086_contig8_281273_281836_+) or (bin_086_contig5_590924_591508_+) or (bin_086_contig7_8789_10009_+) or (bin_086_contig7_182688_184067_+) or (bin_086_contig5_623329_624282_+)

4. 5,10-Methylenetetrahydrofolate:dUMP C-methyltransferase (THYMIDYLATESYN-RXN)
   a 5,10-methylenetetrahydrofolate + dUMP → dTMP + a 7,8-dihydrofolate  (cytosol)
   Genes: (bin_086_contig4_72715_73011_-) or (bin_086_contig4_72113_72703_-)

5. ATP:dTMP phosphotransferase (DTMPKI-RXN)
   ATP + dTMP → ADP + dTDP  (cytosol)

6. nucleoside diphosphate kinase (DTDPKIN-RXN)
   ATP + dTDP → ADP + dTTP  (cytosol)
   Genes: (bin_086_contig5_225878_226222_-) or (bin_086_contig5_223557_225851_-)

7. CTP diphosphohydrolase (RXN-12195)
   H2O + CTP → H+ + phosphate + CDP  (cytosol)

8. CDPREDUCT-RXN
   CDP + a reduced thioredoxin → dCDP + an oxidized thioredoxin + H2O  (cytosol)
   Genes: (bin_086_contig5_225878_226222_-) or (bin_086_contig5_223557_225851_-)

9. nucleoside diphosphate kinase (DCDPKIN-RXN)
   ATP + dCDP → ADP + dCTP  (cytosol)
   Genes: (bin_086_contig5_225878_226222_-) or (bin_086_contig5_223557_225851_-)